SRR22360839_bin.14 (ParkinsonLab/Chicken_microbiome): PWY-8427
Organism: an organism or community that the file does not name
13 reactions and 1 gene.

reaction | equation | compartment | EC | gene rule | PMID
rxn05329_c0: (3R)-3-Hydroxybutanoyl-[acyl-carrier-protein] hydro-lyase | (R)-3-Hydroxybutanoyl-[acyl-carrier protein] → H2O + But-2-enoyl-[acyl-carrier protein] | cytosol | 4.2.1.59, 4.2.1.58, 4.2.1.60, 4.2.1.61 | k141_98823_1152_736 | -
rxn07981_c0: 3-hydroxyacyl-[acyl-carrier-protein] dehydratase (n-C4:0) | (R)-3-Hydroxyacyl-[acyl-carrier protein] ⇌ H2O + But-2-enoyl-[acyl-carrier protein] | cytosol | 4.2.1.59, 4.2.1.58, 4.2.1.60, 4.2.1.61 | k141_98823_1152_736 | -
rxn05330_c0: (3R)-3-Hydroxybutanoyl-[acyl-carrier-protein] hydro-lyase | D-3-Hydroxyhexanoyl-[acp] ⇌ H2O + (2E)-Hexenoyl-[acp] | cytosol | 4.2.1.59, 4.2.1.58, 4.2.1.60, 4.2.1.61 | k141_98823_1152_736 | -
rxn05332_c0: (3R)-3-Hydroxypalmitoyl-[acyl-carrier-protein] hydro-lyase | R-3-hydroxypalmitoyl-acyl-carrierprotein- ⇌ H2O + (2E)-Hexadecenoyl-[acp] | cytosol | 4.2.1.59, 4.2.1.58, 4.2.1.60, 4.2.1.61 | k141_98823_1152_736 | -
rxn05333_c0: (3R)-3-Hydroxybutanoyl-[acyl-carrier-protein] hydro-lyase | (R)-3-Hydroxydecanoyl-[acyl-carrier protein] ⇌ H2O + (2E)-Decenoyl-[acp] | cytosol | 4.2.1.59, 4.2.1.58, 4.2.1.60, 4.2.1.61 | k141_98823_1152_736 | -
rxn05334_c0: (3R)-3-Hydroxybutanoyl-[acyl-carrier-protein] hydro-lyase | (R)-3-Hydroxyoctanoyl-[acyl-carrier protein] → H2O + (2E)-Octenoyl-[acp] | cytosol | 4.2.1.59, 4.2.1.58, 4.2.1.60, 4.2.1.61 | k141_98823_1152_736 | -
rxn05335_c0: (3R)-3-Hydroxypalmitoyl-[acyl-carrier-protein] hydro-lyase | HMA ⇌ H2O + (2E)-Tetradecenoyl-[acp] | cytosol | 4.2.1.59, 4.2.1.58, 4.2.1.60, 4.2.1.61 | k141_98823_1152_736 | -
rxn06698_c0: (3R)-3-Hydroxypalmitoyl-[acyl-carrier protein] hydro-lyase | R-3-hydroxypalmitoyl-acyl-carrierprotein- ⇌ H2O + 2-Hexadecenoyl-[acyl-carrier protein] | cytosol | 4.2.1.59, 4.2.1.58, 4.2.1.60, 4.2.1.61 | k141_98823_1152_736 | -
rxn07976_c0: 3-hydroxyacyl-[acyl-carrier-protein] dehydratase (n-C12:1) | (R)-3-hydroxy-cis-dodec-5-enoyl-[acyl-carrier protein] → H2O + trans-3-cis-5-dodecenoyl-[acyl-carrier protein] | cytosol | 4.2.1.59, 4.2.1.58, 4.2.1.60, 4.2.1.61 | k141_98823_1152_736 | -
rxn07977_c0: 3-hydroxyacyl-[acyl-carrier-protein] dehydratase (n-C14:1) | (R)-3-hydroxy-cis-myristol-7-eoyl-[acyl-carrier protein] → H2O + trans-3-cis-7-myristoleoyl-[acyl-carrier protein] | cytosol | 4.2.1.59, 4.2.1.58, 4.2.1.60, 4.2.1.61 | k141_98823_1152_736 | -
rxn07978_c0: 3-hydroxyacyl-[acyl-carrier-protein] dehydratase (n-C16:1) | (R)-3-hydroxy-cis-palm-9-eoyl-[acyl-carrier protein] → H2O + trans-3-cis-9-palmitoleoyl-[acyl-carrier protein] | cytosol | 4.2.1.59, 4.2.1.58, 4.2.1.60, 4.2.1.61 | k141_98823_1152_736 | -
rxn07979_c0: 3-hydroxyacyl-[acyl-carrier-protein] dehydratase (n-C18:0) | R-3-Hydroxyoctadecanoyl-acyl-carrierprotein- → H2O + trans-octadec-2-enoyl-[acyl-carrier protein] | cytosol | 4.2.1.59, 4.2.1.58, 4.2.1.60, 4.2.1.61 | k141_98823_1152_736 | -
rxn07980_c0: 3-hydroxyacyl-[acyl-carrier-protein] dehydratase (n-C18:1) | (R)-3-hydroxy-cis-vacc-11-enoyl-[acyl-carrier protein] → H2O + trans-3-cis-11-vacceoyl-[acyl-carrier protein] | cytosol | 4.2.1.59, 4.2.1.58, 4.2.1.60, 4.2.1.61 | k141_98823_1152_736 | -